One subsystem of MYb176 (Mvgnu/glyclact), a genome-scale metabolic model of an organism or community that the file does not name: 15 reactions and 17 genes.
The model file names no subsystems; reactions are grouped by the subsystem or pathway that their identifiers have in BiGG, VMH, KEGG or MetaCyc, so a group may be only a fragment of its pathway.

- Beta D glucose 6 phosphate + NADP+ => 6-phospho-D-glucono-1,5-lactone + H+ + NADPH in the cytosol. Beta-D-Glucose-6-phosphate NADP+ 1-oxoreductase (EC 1.1.1.363, 1.1.1.49), no gene assigned.
- D-Glucose 6-phosphate + NADP+ <=> 6-phospho-D-glucono-1,5-lactone + H+ + NADPH in the cytosol. Glucose 6-phosphate dehydrogenase (EC 1.1.1.363, 1.1.1.49), encoded by GAPJFNCP_00489.
- 6-phospho-D-glucono-1,5-lactone + H2O => 6-Phospho-D-gluconate + H+ in the cytosol. 6-phosphogluconolactonase (EC 3.1.1.31), encoded by GAPJFNCP_01899 or GAPJFNCP_02321 or GAPJFNCP_03563.
- 6-Phospho-D-gluconate => 2-Dehydro-3-deoxy-D-gluconate 6-phosphate + H2O in the cytosol. 6-phosphogluconate dehydratase (EC 4.2.1.12), encoded by GAPJFNCP_00488.
- 2-Dehydro-3-deoxy-D-gluconate 6-phosphate => Glyceraldehyde 3-phosphate + Pyruvate in the cytosol. 2-dehydro-3-deoxy-phosphogluconate aldolase (EC 4.1.2.14, 4.1.2.55), encoded by GAPJFNCP_00487.
- Glyceraldehyde 3-phosphate + Sedoheptulose 7-phosphate <=> D-Erythrose 4-phosphate + D-Fructose 6-phosphate in the cytosol. Transaldolase (EC 2.2.1.2), encoded by GAPJFNCP_00990 or GAPJFNCP_02439.
- Sedoheptulose 1,7-bisphosphate <=> Dihydroxyacetone phosphate + D-Erythrose 4-phosphate in the cytosol. Sedoheptulose 1,7-bisphosphate D-glyceraldehyde-3-phosphate-lyase (EC 4.1.2.13), encoded by GAPJFNCP_02175 or GAPJFNCP_02974.
- D-Erythrose 4-phosphate + D-Xylulose 5-phosphate <=> D-Fructose 6-phosphate + Glyceraldehyde 3-phosphate in the cytosol. Transketolase (EC 2.2.1.1), encoded by GAPJFNCP_00991 or GAPJFNCP_02971.
- Alpha-D-Ribose 5-phosphate + D-Xylulose 5-phosphate <=> Glyceraldehyde 3-phosphate + Sedoheptulose 7-phosphate in the cytosol. Transketolase (EC 2.2.1.1), encoded by GAPJFNCP_00991 or GAPJFNCP_02971.
- ATP + Sedoheptulose 7-phosphate => ADP + H+ + Sedoheptulose 1,7-bisphosphate in the cytosol. Phosphofructokinase (s7p) (EC 2.7.1.11), encoded by GAPJFNCP_04040.
- H2O + Sedoheptulose 1,7-bisphosphate => Phosphate + Sedoheptulose 7-phosphate in the cytosol. Sedoheptulose-bisphosphatase (EC 3.1.3.11, 3.1.3.37), no gene assigned.
- 6-Phospho-D-gluconate + NADP+ => CO2 + NADPH + D-Ribulose 5-phosphate in the cytosol. Phosphogluconate dehydrogenase (EC 1.1.1.351, 1.1.1.44), encoded by GAPJFNCP_00663.
- D-Ribulose 5-phosphate <=> D-Xylulose 5-phosphate in the cytosol. Ribulose 5-phosphate 3-epimerase (EC 5.1.3.1), encoded by GAPJFNCP_04212.
- Alpha-D-Ribose 5-phosphate <=> D-Ribulose 5-phosphate in the cytosol. Ribose-5-phosphate isomerase (EC 5.3.1.6), encoded by GAPJFNCP_00548 or GAPJFNCP_02980.
- D-Glucose 6-phosphate + NAD+ => 6-phospho-D-glucono-1,5-lactone + H+ + NADH in the cytosol. G6PDH1 (EC 1.1.1.363, 1.1.1.388), no gene assigned.

Genes: GAPJFNCP_00487, GAPJFNCP_00488, GAPJFNCP_02175, GAPJFNCP_02974, GAPJFNCP_00489, GAPJFNCP_00663, GAPJFNCP_04040, GAPJFNCP_01899, GAPJFNCP_02321, GAPJFNCP_03563, GAPJFNCP_04212, GAPJFNCP_00548, GAPJFNCP_02980, GAPJFNCP_00990, GAPJFNCP_02439, GAPJFNCP_00991, GAPJFNCP_02971

Subsystem: Pentose phosphate pathway